Transport, Inner Membrane in an organism or community that the file does not name (part 2 of 2)
Subsystem of EColiGenomeScale (ECGS) (anicetdji/metabolic-modelling), a genome-scale metabolic model of an organism or community that the file does not name. It holds 321 reactions.
The model file names no subsystems; reactions are grouped by the subsystem or pathway that their identifiers have in BiGG, VMH, KEGG or MetaCyc, so a group may be only a fragment of its pathway.

169. KDO(2)-lipid IV A transport via ABC system
   ATP [cytosol] + H2O [cytosol] + KDO(2)-lipidIV(A) [cytosol] -> ADP [cytosol] + H+ [cytosol] + Phosphate [cytosol] + KDO(2)-lipidIV(A) [periplasm]

170. L-alanyl-D-glutamate transport in via proton symport
   L-alanine-D-glutamate [periplasm] + H+ [periplasm] -> L-alanine-D-glutamate [cytosol] + H+ [cytosol]

171. L-alanyl-L-glutamate transport in via proton symport
   L-alanine-L-glutamate [periplasm] + H+ [periplasm] -> L-alanine-L-glutamate [cytosol] + H+ [cytosol]

172. L-leucine transport via ABC system
   ATP [cytosol] + H2O [cytosol] + L-Leucine [periplasm] -> ADP [cytosol] + H+ [cytosol] + L-Leucine [cytosol] + Phosphate [cytosol]

173. L-leucine reversible transport via proton symport
   H+ [periplasm] + L-Leucine [periplasm] <-> H+ [cytosol] + L-Leucine [cytosol]

174. Lipoate transport via proton symport
   H+ [periplasm] + Lipoate [periplasm] -> H+ [cytosol] + Lipoate [cytosol]

175. L-Lyxose transport via proton symport
   H+ [periplasm] + L-Lyxose [periplasm] -> H+ [cytosol] + L-Lyxose [cytosol]

176. D-Malate transport via proton symport (2 H)
   2 H+ [periplasm] + D-Malate [periplasm] -> 2 H+ [cytosol] + D-Malate [cytosol]

177. Maltohexaose transport via ABC system
   ATP [cytosol] + H2O [cytosol] + Maltohexaose [periplasm] -> ADP [cytosol] + H+ [cytosol] + Maltohexaose [cytosol] + Phosphate [cytosol]

178. Maltopentaose transport via ABC system
   ATP [cytosol] + H2O [cytosol] + Maltopentaose [periplasm] -> ADP [cytosol] + H+ [cytosol] + Maltopentaose [cytosol] + Phosphate [cytosol]

179. Maltotriose transport via ABC system, EC 3.6.3
   ATP [cytosol] + H2O [cytosol] + Maltotriose [periplasm] -> ADP [cytosol] + H+ [cytosol] + Maltotriose [cytosol] + Phosphate [cytosol]

180. Maltotetraose transport via ABC system, EC 3.6.3
   ATP [cytosol] + H2O [cytosol] + Maltotetraose [periplasm] -> ADP [cytosol] + H+ [cytosol] + Maltotetraose [cytosol] + Phosphate [cytosol]

181. Maltose transport via ABC system, EC 3.6.3.19
   ATP [cytosol] + H2O [cytosol] + Maltose [periplasm] -> ADP [cytosol] + H+ [cytosol] + Maltose [cytosol] + Phosphate [cytosol]

182. Maltose transport via PEP:Pyr PTS
   Phosphoenolpyruvate [cytosol] + Maltose [periplasm] -> Maltose6#-phosphate [cytosol] + Pyruvate [cytosol]

183. Mannose-6-phosphate transport via phosphate antiport
   2 Phosphate [cytosol] + D-Mannose6-phosphate [periplasm] -> D-Mannose6-phosphate [cytosol] + 2 Phosphate [periplasm]

184. 2-O-alpha-mannosyl-D-glycerate transport via PEP:Pyr PTS
   Phosphoenolpyruvate [cytosol] + 2(alpha-D-Mannosyl)-D-glycerate [periplasm] -> 2(alpha-D-Mannosyl-6-phosphate)-D-glycerate [cytosol] + Pyruvate [cytosol]

185. D-mannose transport via PEP:Pyr PTS
   Phosphoenolpyruvate [cytosol] + D-Mannose [periplasm] -> D-Mannose6-phosphate [cytosol] + Pyruvate [cytosol]

186. Methanol reversible transport via diffusion
   Methanol [periplasm] <-> Methanol [cytosol]

187. D-methionine transport via ABC system
   ATP [cytosol] + H2O [cytosol] + D-Methionine [periplasm] -> ADP [cytosol] + H+ [cytosol] + D-Methionine [cytosol] + Phosphate [cytosol]

188. L-methionine S-oxide transport via ABC system
   ATP [cytosol] + H2O [cytosol] + L-MethionineSulfoxide [periplasm] -> ADP [cytosol] + H+ [cytosol] + L-MethionineSulfoxide [cytosol] + Phosphate [cytosol]

189. L-methionine R-oxide transport via ABC system
   ATP [cytosol] + H2O [cytosol] + L-methionine-R-sulfoxide [periplasm] -> ADP [cytosol] + H+ [cytosol] + L-methionine-R-sulfoxide [cytosol] + Phosphate [cytosol]

190. L-methionine transport via ABC system
   ATP [cytosol] + H2O [cytosol] + L-Methionine [periplasm] -> ADP [cytosol] + H+ [cytosol] + L-Methionine [cytosol] + Phosphate [cytosol]

191. S-methylmethionine permease
   H+ [periplasm] + S-Methyl-L-methionine [periplasm] -> H+ [cytosol] + S-Methyl-L-methionine [cytosol]

192. Mannitol transport via PEP:Pyr PTS
   Phosphoenolpyruvate [cytosol] + D-Mannitol [periplasm] -> D-Mannitol1-phosphate [cytosol] + Pyruvate [cytosol]

193. Manganese (Mn+2) transport in via proton symport
   H+ [periplasm] + Mn2+ [periplasm] -> H+ [cytosol] + Mn2+ [cytosol]

194. Methanesulfonate transport via ABC system
   ATP [cytosol] + H2O [cytosol] + methanesulfonate [periplasm] -> ADP [cytosol] + H+ [cytosol] + methanesulfonate [cytosol] + Phosphate [cytosol]

195. Nicotinic acid uptake
   Nicotinate [periplasm] -> Nicotinate [cytosol]

196. NMN permease
   NMN [periplasm] -> NMN [cytosol]

197. NMN transport via NMN glycohydrolase, EC 3.2.2.14
   H2O [cytosol] + NMN [periplasm] -> H+ [cytosol] + Nicotinamide [cytosol] + alpha-D-Ribose5-phosphate [cytosol]

198. Orotate transport via proton symport (2 H)
   2 H+ [periplasm] + Orotate [periplasm] -> 2 H+ [cytosol] + Orotate [cytosol]

199. Phosphatidate transport via ABC system (n-C12:0, periplasm)
   ATP [cytosol] + H2O [cytosol] + 1,2-didodecanoyl-sn-glycerol3-phosphate [cytosol] -> ADP [cytosol] + H+ [cytosol] + Phosphate [cytosol] + 1,2-didodecanoyl-sn-glycerol3-phosphate [periplasm]

200. Phosphatidate transport via ABC system (n-C14:0, periplasm)
   ATP [cytosol] + H2O [cytosol] + 1,2-ditetradecanoyl-sn-glycerol3-phosphate [cytosol] -> ADP [cytosol] + H+ [cytosol] + Phosphate [cytosol] + 1,2-ditetradecanoyl-sn-glycerol3-phosphate [periplasm]

201. Phosphatidate transport via ABC system (n-C14:1, periplasm)
   ATP [cytosol] + H2O [cytosol] + 1,2-ditetradec-7-enoyl-sn-glycerol3-phosphate [cytosol] -> ADP [cytosol] + H+ [cytosol] + Phosphate [cytosol] + 1,2-ditetradec-7-enoyl-sn-glycerol3-phosphate [periplasm]

202. Phosphatidate transport via ABC system (n-C16:0, periplasm)
   ATP [cytosol] + H2O [cytosol] + 1,2-dihexadecanoyl-sn-glycerol3-phosphate [cytosol] -> ADP [cytosol] + H+ [cytosol] + Phosphate [cytosol] + 1,2-dihexadecanoyl-sn-glycerol3-phosphate [periplasm]

203. Phosphatidate transport via ABC system (n-C16:1, periplasm)
   ATP [cytosol] + H2O [cytosol] + 1,2-dihexadec-9-enoyl-sn-glycerol3-phosphate [cytosol] -> ADP [cytosol] + H+ [cytosol] + Phosphate [cytosol] + 1,2-dihexadec-9-enoyl-sn-glycerol3-phosphate [periplasm]

204. Phosphatidate transport via ABC system (n-C18:0, periplasm)
   ATP [cytosol] + H2O [cytosol] + 1,2-dioctadecanoyl-sn-glycerol3-phosphate [cytosol] -> ADP [cytosol] + H+ [cytosol] + Phosphate [cytosol] + 1,2-dioctadecanoyl-sn-glycerol3-phosphate [periplasm]

205. Phosphatidate transport via ABC system (n-C18:1, periplasm)
   ATP [cytosol] + H2O [cytosol] + 1,2-dioctadec-11-enoyl-sn-glycerol3-phosphate [cytosol] -> ADP [cytosol] + H+ [cytosol] + Phosphate [cytosol] + 1,2-dioctadec-11-enoyl-sn-glycerol3-phosphate [periplasm]

206. Phenylacetaldehyde reversible transport via proton symport
   H+ [periplasm] + Phenylacetaldehyde [periplasm] <-> H+ [cytosol] + Phenylacetaldehyde [cytosol]

207. Phosphatidylethanolamine transport via ABC system (n-C12:0, periplasm)
   ATP [cytosol] + H2O [cytosol] + phosphatidylethanolamine(didodecanoyl,n-C12:0) [cytosol] -> ADP [cytosol] + H+ [cytosol] + Phosphate [cytosol] + phosphatidylethanolamine(didodecanoyl,n-C12:0) [periplasm]

208. Phosphatidylethanolamine transport via ABC system (n-C14:0, periplasm)
   ATP [cytosol] + H2O [cytosol] + phosphatidylethanolamine(ditetradecanoyl,n-C14:0) [cytosol] -> ADP [cytosol] + H+ [cytosol] + Phosphate [cytosol] + phosphatidylethanolamine(ditetradecanoyl,n-C14:0) [periplasm]

209. Phosphatidylethanolamine transport via ABC system (n-C14:1, periplasm)
   ATP [cytosol] + H2O [cytosol] + phosphatidylethanolamine(ditetradec-7-enoyl,n-C14:1) [cytosol] -> ADP [cytosol] + H+ [cytosol] + Phosphate [cytosol] + phosphatidylethanolamine(ditetradec-7-enoyl,n-C14:1) [periplasm]

210. Phosphatidylethanolamine transport via ABC system (n-C16:0, periplasm)
   ATP [cytosol] + H2O [cytosol] + phosphatidylethanolamine(dihexadecanoyl,n-C16:0) [cytosol] -> ADP [cytosol] + H+ [cytosol] + Phosphate [cytosol] + phosphatidylethanolamine(dihexadecanoyl,n-C16:0) [periplasm]

211. Phosphatidylethanolamine transport via ABC system (n-C16:1, periplasm)
   ATP [cytosol] + H2O [cytosol] + phosphatidylethanolamine(dihexadec-9enoyl,n-C16:1) [cytosol] -> ADP [cytosol] + H+ [cytosol] + Phosphate [cytosol] + phosphatidylethanolamine(dihexadec-9enoyl,n-C16:1) [periplasm]

212. Phosphatidylethanolamine transport via ABC system (n-C18:0, periplasm)
   ATP [cytosol] + H2O [cytosol] + phosphatidylethanolamine(dioctadecanoyl,n-C18:0) [cytosol] -> ADP [cytosol] + H+ [cytosol] + Phosphate [cytosol] + phosphatidylethanolamine(dioctadecanoyl,n-C18:0) [periplasm]

213. Phosphatidylethanolamine transport via ABC system (n-C18:1, periplasm)
   ATP [cytosol] + H2O [cytosol] + phosphatidylethanolamine(dioctadec-11-enoyl,n-C18:1) [cytosol] -> ADP [cytosol] + H+ [cytosol] + Phosphate [cytosol] + phosphatidylethanolamine(dioctadec-11-enoyl,n-C18:1) [periplasm]

214. Phosphatidylglycerol transport via ABC system (n-C12:0, periplasm)
   ATP [cytosol] + H2O [cytosol] + Phosphatidylglycerol(didodecanoyl,n-C12:0) [cytosol] -> ADP [cytosol] + H+ [cytosol] + Phosphate [cytosol] + Phosphatidylglycerol(didodecanoyl,n-C12:0) [periplasm]

215. Phosphatidylglycerol transport via ABC system (n-C14:0, periplasm)
   ATP [cytosol] + H2O [cytosol] + Phosphatidylglycerol(ditetradecanoyl,n-C14:0) [cytosol] -> ADP [cytosol] + H+ [cytosol] + Phosphate [cytosol] + Phosphatidylglycerol(ditetradecanoyl,n-C14:0) [periplasm]

216. Phosphatidylglycerol transport via ABC system (n-C14:1, periplasm)
   ATP [cytosol] + H2O [cytosol] + Phosphatidylglycerol(ditetradec-7-enoyl,n-C14:1) [cytosol] -> ADP [cytosol] + H+ [cytosol] + Phosphate [cytosol] + Phosphatidylglycerol(ditetradec-7-enoyl,n-C14:1) [periplasm]

217. Phosphatidylglycerol transport via ABC system (n-C16:0, periplasm)
   ATP [cytosol] + H2O [cytosol] + Phosphatidylglycerol(dihexadecanoyl,n-C16:0) [cytosol] -> ADP [cytosol] + H+ [cytosol] + Phosphate [cytosol] + Phosphatidylglycerol(dihexadecanoyl,n-C16:0) [periplasm]

218. Phosphatidylglycerol transport via ABC system (n-C16:1, periplasm)
   ATP [cytosol] + H2O [cytosol] + Phosphatidylglycerol(dihexadec-9-enoyl,n-C16:1) [cytosol] -> ADP [cytosol] + H+ [cytosol] + Phosphate [cytosol] + Phosphatidylglycerol(dihexadec-9-enoyl,n-C16:1) [periplasm]

219. Phosphatidylglycerol transport via ABC system (n-C18:0, periplasm)
   ATP [cytosol] + H2O [cytosol] + Phosphatidylglycerol(dioctadecanoyl,n-C18:0) [cytosol] -> ADP [cytosol] + H+ [cytosol] + Phosphate [cytosol] + Phosphatidylglycerol(dioctadecanoyl,n-C18:0) [periplasm]

220. Phosphatidylglycerol transport via ABC system (n-C18:1, periplasm)
   ATP [cytosol] + H2O [cytosol] + Phosphatidylglycerol(dioctadec-11-enoyl,n-C18:1) [cytosol] -> ADP [cytosol] + H+ [cytosol] + Phosphate [cytosol] + Phosphatidylglycerol(dioctadec-11-enoyl,n-C18:1) [periplasm]

221. Phosphatidylglycerophosphate transport via ABC system (n-C12:0, periplasm)
   ATP [cytosol] + H2O [cytosol] + Phosphatidylglycerophosphate(didodecanoyl,n-C12:0) [cytosol] -> ADP [cytosol] + H+ [cytosol] + Phosphate [cytosol] + Phosphatidylglycerophosphate(didodecanoyl,n-C12:0) [periplasm]

222. Phosphatidylglycerophosphate transport via ABC system (n-C14:0, periplasm)
   ATP [cytosol] + H2O [cytosol] + Phosphatidylglycerophosphate(ditetradecanoyl,n-C14:0) [cytosol] -> ADP [cytosol] + H+ [cytosol] + Phosphate [cytosol] + Phosphatidylglycerophosphate(ditetradecanoyl,n-C14:0) [periplasm]

223. Phosphatidylglycerophosphate transport via ABC system (n-C14:1, periplasm)
   ATP [cytosol] + H2O [cytosol] + Phosphatidylglycerophosphate(ditetradec-7-enoyl,n-C14:1) [cytosol] -> ADP [cytosol] + H+ [cytosol] + Phosphate [cytosol] + Phosphatidylglycerophosphate(ditetradec-7-enoyl,n-C14:1) [periplasm]

224. Phosphatidylglycerophosphate transport via ABC system (n-C16:0, periplasm)
   ATP [cytosol] + H2O [cytosol] + Phosphatidylglycerophosphate(dihexadecanoyl,n-C16:0) [cytosol] -> ADP [cytosol] + H+ [cytosol] + Phosphate [cytosol] + Phosphatidylglycerophosphate(dihexadecanoyl,n-C16:0) [periplasm]

225. Phosphatidylglycerophosphate transport via ABC system (n-C16:1, periplasm)
   ATP [cytosol] + H2O [cytosol] + Phosphatidylglycerophosphate(dihexadec-9-enoyl,n-C16:1) [cytosol] -> ADP [cytosol] + H+ [cytosol] + Phosphate [cytosol] + Phosphatidylglycerophosphate(dihexadec-9-enoyl,n-C16:1) [periplasm]

226. Phosphatidylglycerophosphate transport via ABC system (n-C18:0, periplasm)
   ATP [cytosol] + H2O [cytosol] + Phosphatidylglycerophosphate(dioctadecanoyl,n-C18:0) [cytosol] -> ADP [cytosol] + H+ [cytosol] + Phosphate [cytosol] + Phosphatidylglycerophosphate(dioctadecanoyl,n-C18:0) [periplasm]

227. Phosphatidylglycerophosphate transport via ABC system (n-C18:1, periplasm)
   ATP [cytosol] + H2O [cytosol] + Phosphatidylglycerophosphate(dioctadec-11-enoyl,n-C18:1) [cytosol] -> ADP [cytosol] + H+ [cytosol] + Phosphate [cytosol] + Phosphatidylglycerophosphate(dioctadec-11-enoyl,n-C18:1) [periplasm]

228. Protoheme transport via ABC system, EC 3.6.3.41
   ATP [cytosol] + H2O [cytosol] + Protoheme [cytosol] -> ADP [cytosol] + H+ [cytosol] + Phosphate [cytosol] + Protoheme [periplasm]

229. L-phenylalanine reversible transport via proton symport
   H+ [periplasm] + L-Phenylalanine [periplasm] <-> H+ [cytosol] + L-Phenylalanine [cytosol]

230. Pantothenate sodium symporter
   Sodium [periplasm] + (R)-Pantothenate [periplasm] -> Sodium [cytosol] + (R)-Pantothenate [cytosol]

231. Propanal transport via channel
   Propanal [cytosol] <-> Propanal [periplasm]

232. Na+/Propionate symporter
   Sodium [periplasm] + Propionate(n-C3:0) [periplasm] -> Sodium [cytosol] + Propionate(n-C3:0) [cytosol]

233. 3-phenylpropionate transport via proton symport, reversible
   H+ [periplasm] + Phenylpropanoate [periplasm] <-> H+ [cytosol] + Phenylpropanoate [cytosol]

234. L-Prolinylglycine (Pro-Gly) transport via ABC system
   ATP [cytosol] + H2O [cytosol] + L-Prolinylglycine [periplasm] -> ADP [cytosol] + H+ [cytosol] + Phosphate [cytosol] + L-Prolinylglycine [cytosol]

235. L-proline transport via ABC system
   ATP [cytosol] + H2O [cytosol] + L-Proline [periplasm] -> ADP [cytosol] + H+ [cytosol] + Phosphate [cytosol] + L-Proline [cytosol]

236. L-proline reversible transport via proton symport
   H+ [periplasm] + L-Proline [periplasm] <-> H+ [cytosol] + L-Proline [cytosol]

237. Na+/Proline-L symporter
   Sodium [periplasm] + L-Proline [periplasm] -> Sodium [cytosol] + L-Proline [cytosol]

238. Psicoselysine transport via proton symport
   H+ [periplasm] + psicoselysine [periplasm] -> H+ [cytosol] + psicoselysine [cytosol]

239. Putrescine transport via ABC system, EC 3.6.3.31
   ATP [cytosol] + H2O [cytosol] + Putrescine [periplasm] -> ADP [cytosol] + H+ [cytosol] + Phosphate [cytosol] + Putrescine [cytosol]

240. Putrescine/ornithine antiporter
   Ornithine [cytosol] + Putrescine [periplasm] <-> Putrescine [cytosol] + Ornithine [periplasm]

241. Arginine/ornithine antiporter
   Ornithine [cytosol] + L-Arginine [periplasm] <-> L-Arginine [cytosol] + Ornithine [periplasm]

242. Arginine/agmatine antiport
   Agmatine [cytosol] + L-Arginine [periplasm] <-> L-Arginine [cytosol] + Agmatine [periplasm]

243. L-arginine transport out via proton antiport (cytoplasm to periplasm)
   L-Arginine [cytosol] + H+ [periplasm] -> H+ [cytosol] + L-Arginine [periplasm]

244. L-arginine transport via ABC system, EC 3.6.3.21
   ATP [cytosol] + H2O [cytosol] + L-Arginine [periplasm] -> ADP [cytosol] + L-Arginine [cytosol] + H+ [cytosol] + Phosphate [cytosol]

245. Ornithine transport via ABC system, EC 3.6.3.21
   ATP [cytosol] + H2O [cytosol] + Ornithine [periplasm] -> ADP [cytosol] + H+ [cytosol] + Ornithine [cytosol] + Phosphate [cytosol]

246. Putrescine transport in via proton symport
   H+ [periplasm] + Putrescine [periplasm] -> H+ [cytosol] + Putrescine [cytosol]

247. Pyridoxamine import
   Pyridoxamine [periplasm] -> Pyridoxamine [cytosol]

248. Pyridoxine import
   Pyridoxine [periplasm] -> Pyridoxine [cytosol]

249. Pyridoxal import
   Pyridoxal [periplasm] -> Pyridoxal [cytosol]

250. Quinate transport
   Quinate [periplasm] <-> Quinate [cytosol]

251. D-ribose transport via ABC system, EC 3.6.3.17
   ATP [cytosol] + H2O [cytosol] + D-Ribose [periplasm] -> ADP [cytosol] + H+ [cytosol] + Phosphate [cytosol] + D-Ribose [cytosol]

252. L-rhamnose transport via proton symport
   H+ [periplasm] + L-Rhamnose [periplasm] -> H+ [cytosol] + L-Rhamnose [cytosol]

253. D-sorbitol transport via PEP:Pyr PTS
   Phosphoenolpyruvate [cytosol] + D-Sorbitol [periplasm] -> Pyruvate [cytosol] + D-Sorbitol6-phosphate [cytosol]

254. L-serine reversible transport via proton symport
   H+ [periplasm] + L-Serine [periplasm] <-> H+ [cytosol] + L-Serine [cytosol]

255. L-serine via sodium symport
   Sodium [periplasm] + L-Serine [periplasm] -> Sodium [cytosol] + L-Serine [cytosol]

256. Shikimate transport in via proton symport
   H+ [periplasm] + Shikimate [periplasm] -> H+ [cytosol] + Shikimate [cytosol]

257. Sucrose transport via PEP:Pyr
   Phosphoenolpyruvate [cytosol] + Sucrose [periplasm] -> Pyruvate [cytosol] + Sucrose6-phosphate [cytosol]

258. Sulfoacetate transport via ABC system
   ATP [cytosol] + H2O [cytosol] + sulfoacetate [periplasm] -> ADP [cytosol] + H+ [cytosol] + Phosphate [cytosol] + sulfoacetate [cytosol]

259. D-tartrate transport via proton symport (3 H)
   3 H+ [periplasm] + D-tartrate [periplasm] -> 3 H+ [cytosol] + D-tartrate [cytosol]

260. Taurine transport via ABC system, EC 3.6.3.36
   ATP [cytosol] + H2O [cytosol] + Taurine [periplasm] -> ADP [cytosol] + H+ [cytosol] + Phosphate [cytosol] + Taurine [cytosol]

261. Thiol:disulfide reductase (DsbC)
   fusedthiol:disulfideinterchangeprotein(reduced) [cytosol] + proteindisulfideisomeraseII(oxidized) [periplasm] -> fusedthiol:disulfideinterchangeprotein(oxidized) [cytosol] + proteindisulfideisomeraseII(reduced) [periplasm]

262. Thiol:disulfide reductase (DsbG)
   fusedthiol:disulfideinterchangeprotein(reduced) [cytosol] + periplasmicdisulfideisomerase/thiol-disulphideoxidase(oxidized) [periplasm] -> fusedthiol:disulfideinterchangeprotein(oxidized) [cytosol] + periplasmicdisulfideisomerase/thiol-disulphideoxidase(reduced) [periplasm]

263. Thymidine transport in via proton symport
   H+ [periplasm] + Thymidine [periplasm] -> H+ [cytosol] + Thymidine [cytosol]

264. Thiamine transport via ABC system
   ATP [cytosol] + H2O [cytosol] + Thiamin [periplasm] -> ADP [cytosol] + H+ [cytosol] + Phosphate [cytosol] + Thiamin [cytosol]

265. Thymine transport out via proton antiport
   Thymine [cytosol] + H+ [periplasm] -> H+ [cytosol] + Thymine [periplasm]

266. Trehalose transport via PEP:Pyr PTS, EC 2.7.1.69
   Phosphoenolpyruvate [cytosol] + Trehalose [periplasm] -> Pyruvate [cytosol] + alpha,alpha#-Trehalose6-phosphate [cytosol]

267. L-tryptophan reversible transport via proton symport
   H+ [periplasm] + L-Tryptophan [periplasm] <-> H+ [cytosol] + L-Tryptophan [cytosol]

268. L-tyrosine reversible transport via proton symport
   H+ [periplasm] + L-Tyrosine [periplasm] <-> H+ [cytosol] + L-Tyrosine [cytosol]

269. Uracil transport in via proton symport
   H+ [periplasm] + Uracil [periplasm] -> H+ [cytosol] + Uracil [cytosol]

270. Urea transport via facilitate diffusion
   Urea [periplasm] <-> Urea [cytosol]

271. Uridine transport in via proton symport
   H+ [periplasm] + Uridine [periplasm] -> H+ [cytosol] + Uridine [cytosol]

272. L-valine transport via ABC system
   ATP [cytosol] + H2O [cytosol] + L-Valine [periplasm] -> ADP [cytosol] + H+ [cytosol] + Phosphate [cytosol] + L-Valine [cytosol]

273. L-valine reversible transport via proton symport
   H+ [periplasm] + L-Valine [periplasm] <-> H+ [cytosol] + L-Valine [cytosol]

274. Xanthine transport in via proton symport
   H+ [periplasm] + Xanthine [periplasm] -> H+ [cytosol] + Xanthine [cytosol]

275. Xanthine reversible transport
   Xanthine [periplasm] <-> Xanthine [cytosol]

276. Xanthosine transport via proton symport
   H+ [periplasm] + Xanthosine [periplasm] <-> H+ [cytosol] + Xanthosine [cytosol]

277. L-xylulose transport in via proton symport
   H+ [periplasm] + L-Xylulose [periplasm] -> H+ [cytosol] + L-Xylulose [cytosol]

278. D-xylose transport via ABC system
   ATP [cytosol] + H2O [cytosol] + D-Xylose [periplasm] -> ADP [cytosol] + H+ [cytosol] + Phosphate [cytosol] + D-Xylose [cytosol]

279. D-xylose transport in via proton symport
   H+ [periplasm] + D-Xylose [periplasm] -> H+ [cytosol] + D-Xylose [cytosol]

280. L-arabinose transport via ABC system, EC 3.6.3.17
   ATP [cytosol] + H2O [cytosol] + L-Arabinose [periplasm] -> ADP [cytosol] + L-Arabinose [cytosol] + H+ [cytosol] + Phosphate [cytosol]

281. L-arabinose transport via proton symport
   L-Arabinose [periplasm] + H+ [periplasm] <-> L-Arabinose [cytosol] + H+ [cytosol]

282. L-arabinose transport via proton antiport
   L-Arabinose [cytosol] + H+ [periplasm] -> H+ [cytosol] + L-Arabinose [periplasm]

283. Lysine/Cadaverine antiporter
   1,5-Diaminopentane [cytosol] + H+ [periplasm] + L-Lysine [periplasm] -> H+ [cytosol] + L-Lysine [cytosol] + 1,5-Diaminopentane [periplasm]

284. L-lysine transport out via proton antiport (cytoplasm to periplasm)
   L-Lysine [cytosol] + H+ [periplasm] -> H+ [cytosol] + L-Lysine [periplasm]

285. L-lysine transport via ABC system, EC 3.6.3.21
   ATP [cytosol] + H2O [cytosol] + L-Lysine [periplasm] -> ADP [cytosol] + H+ [cytosol] + L-Lysine [cytosol] + Phosphate [cytosol]

286. L-lysine transport in via proton symport
   H+ [periplasm] + L-Lysine [periplasm] -> H+ [cytosol] + L-Lysine [cytosol]

287. Citrate transport out via proton antiport
   Citrate [cytosol] + H+ [periplasm] -> H+ [cytosol] + Citrate [periplasm]

288. Citrate transport via succinate antiport
   Succinate [cytosol] + Citrate [periplasm] -> Citrate [cytosol] + Succinate [periplasm]

289. Succinate transport via proton symport (2 H)
   2 H+ [periplasm] + Succinate [periplasm] -> 2 H+ [cytosol] + Succinate [cytosol]

290. Succinate:aspartate antiporter
   Succinate [cytosol] + L-Aspartate [periplasm] -> L-Aspartate [cytosol] + Succinate [periplasm] Closed in the default model.

291. Succintate transport via proton symport (3 H)
   3 H+ [periplasm] + Succinate [periplasm] -> 3 H+ [cytosol] + Succinate [cytosol]

292. Succinate transport out via proton antiport
   Succinate [cytosol] + H+ [periplasm] -> H+ [cytosol] + Succinate [periplasm]

293. Tartrate/succinate antiporter
   Succinate [cytosol] + L-tartrate [periplasm] <-> L-tartrate [cytosol] + Succinate [periplasm]

294. Succinate:fumarate antiporter
   Succinate [cytosol] + Fumarate [periplasm] -> Fumarate [cytosol] + Succinate [periplasm] Closed in the default model.

295. Succinate:malate antiporter
   Succinate [cytosol] + L-Malate [periplasm] -> L-Malate [cytosol] + Succinate [periplasm] Closed in the default model.

296. L-malate transport out via proton antiport
   L-Malate [cytosol] + H+ [periplasm] -> H+ [cytosol] + L-Malate [periplasm]

297. Malate transport via proton symport (2 H)
   2 H+ [periplasm] + L-Malate [periplasm] -> 2 H+ [cytosol] + L-Malate [cytosol]

298. Malate transport via proton symport (3 H)
   3 H+ [periplasm] + L-Malate [periplasm] -> 3 H+ [cytosol] + L-Malate [cytosol]

299. Succinate:D-tartrate antiporter
   Succinate [cytosol] + D-tartrate [periplasm] -> D-tartrate [cytosol] + Succinate [periplasm] Closed in the default model.

300. D-carnitine transport via ABC system
   ATP [cytosol] + H2O [cytosol] + D-Carnitine [periplasm] -> ADP [cytosol] + D-Carnitine [cytosol] + H+ [cytosol] + Phosphate [cytosol]

301. D-carnitine outward transport (H+ antiport)
   D-Carnitine [periplasm] + H+ [periplasm] <-> D-Carnitine [cytosol] + H+ [cytosol]

302. L-carnitine/D-carnitine antiporter
   D-Carnitine [cytosol] + L-Carnitine [periplasm] -> L-Carnitine [cytosol] + D-Carnitine [periplasm]

303. L-cysteine export via ABC system (cytoplasm to periplasm), EC 3.6.3.21
   ATP [cytosol] + L-Cysteine [cytosol] + H2O [cytosol] -> ADP [cytosol] + H+ [cytosol] + Phosphate [cytosol] + L-Cysteine [periplasm]

304. L-cysteine uptake via ABC system, EC 3.6.3.21
   ATP [cytosol] + H2O [cytosol] + L-Cysteine [periplasm] -> ADP [cytosol] + L-Cysteine [cytosol] + H+ [cytosol] + Phosphate [cytosol]

305. L-cysteine export via facilitated transport
   L-Cysteine [cytosol] -> L-Cysteine [periplasm]

306. Formate transport via proton symport (uptake only, periplasm)
   Formate [periplasm] + H+ [periplasm] -> Formate [cytosol] + H+ [cytosol]

307. Formate transport via diffusion (cytoplasm to periplasm)
   Formate [cytosol] -> Formate [periplasm]

308. Glutathione export via ABC system (cytoplasm to periplasm)
   ATP [cytosol] + Reducedglutathione [cytosol] + H2O [cytosol] -> ADP [cytosol] + H+ [cytosol] + Phosphate [cytosol] + Reducedglutathione [periplasm]

309. Reduced glutathione via ABC system
   ATP [cytosol] + H2O [cytosol] + Reducedglutathione [periplasm] -> ADP [cytosol] + Reducedglutathione [cytosol] + H+ [cytosol] + Phosphate [cytosol]

310. Indole transport via proton symport, irreversible
   H+ [cytosol] + Indole [cytosol] -> H+ [periplasm] + Indole [periplasm]

311. Indole transport via proton symport, reversible
   H+ [periplasm] + Indole [periplasm] <-> H+ [cytosol] + Indole [cytosol]

312. Lactose transport via proton aniport
   Lactose [cytosol] + H+ [periplasm] -> H+ [cytosol] + Lactose [periplasm]

313. Lactose transport via proton symport
   H+ [periplasm] + Lactose [periplasm] <-> H+ [cytosol] + Lactose [cytosol]

314. Melibiose transport in via symport
   H+ [periplasm] + Melibiose [periplasm] -> H+ [cytosol] + Melibiose [cytosol]

315. Melibiose transport in via antiport
   Melibiose [cytosol] + H+ [periplasm] -> H+ [cytosol] + Melibiose [periplasm]

316. Spermidine transport via ABC system, EC 3.6.3.31
   ATP [cytosol] + H2O [cytosol] + Spermidine [periplasm] -> ADP [cytosol] + H+ [cytosol] + Phosphate [cytosol] + Spermidine [cytosol]

317. Spermidine transport out via proton antiport
   Spermidine [cytosol] + H+ [periplasm] -> H+ [cytosol] + Spermidine [periplasm]

318. L-threonine transport via ABC system
   ATP [cytosol] + H2O [cytosol] + L-Threonine [periplasm] -> ADP [cytosol] + H+ [cytosol] + Phosphate [cytosol] + L-Threonine [cytosol]

319. L-threonine efflux transport via proton antiport
   L-Threonine [cytosol] + H+ [periplasm] -> H+ [cytosol] + L-Threonine [periplasm]

320. L-threonine reversible transport via proton symport
   H+ [periplasm] + L-Threonine [periplasm] <-> H+ [cytosol] + L-Threonine [cytosol]

321. L-threonine  via sodium symport
   Sodium [periplasm] + L-Threonine [periplasm] -> Sodium [cytosol] + L-Threonine [cytosol]